A KEGG organism pathway
Organism: Mycobacterium sp. JLS (Prokaryotes > Bacteria > Actinomycetota > Mycobacterium)
Projected from a reference pathway through KEGG orthologs, so not all of it need apply to this organism.

[Reactions]
UDP-N-acetyl-alpha-D-glucosamine => UDP-N-acetyl-3-(1-carboxyvinyl)-D-glucosamine. Phosphoenolpyruvate + UDP-N-acetyl-alpha-D-glucosamine <=> UDP-N-acetyl-3-(1-carboxyvinyl)-D-glucosamine + Orthophosphate (R00660, EC 2.5.1.7). Catalysed by UDP-N-acetylglucosamine 1-carboxyvinyltransferase: Mjls_3858.
UDP-N-acetyl-3-(1-carboxyvinyl)-D-glucosamine => UDP-N-acetylmuramate. UDP-N-acetylmuramate + NAD+ <=> UDP-N-acetyl-3-(1-carboxyvinyl)-D-glucosamine + NADH + H+ (R03191, EC 1.3.1.98). Catalysed by UDP-N-acetylmuramate dehydrogenase: Mjls_0646.
UDP-N-acetylmuramate => UDP-N-acetylmuramoyl-L-alanine. ATP + UDP-N-acetylmuramate + L-Alanine <=> ADP + Orthophosphate + UDP-N-acetylmuramoyl-L-alanine (R03193, EC 6.3.2.8). Catalysed by UDP-N-acetylmuramate--alanine ligase: Mjls_3266.
UDP-N-acetylmuramoyl-L-alanine => UDP-N-acetylmuramoyl-L-alanyl-D-glutamate. ATP + UDP-N-acetylmuramoyl-L-alanine + D-Glutamate <=> ADP + Orthophosphate + UDP-N-acetylmuramoyl-L-alanyl-D-glutamate (R02783, EC 6.3.2.9). Catalysed by UDP-N-acetylmuramoylalanine--D-glutamate ligase: Mjls_3269.
UDP-N-acetylmuramoyl-L-alanyl-gamma-D-glutamyl-L-lysine + D-Alanyl-D-alanine => UDPMurNAc(oyl-L-Ala-D-gamma-Glu-L-Lys-D-Ala-D-Ala). ATP + UDP-N-acetylmuramoyl-L-alanyl-gamma-D-glutamyl-L-lysine + D-Alanyl-D-alanine <=> ADP + Orthophosphate + UDPMurNAc(oyl-L-Ala-D-gamma-Glu-L-Lys-D-Ala-D-Ala) (R04573, EC 6.3.2.10). Catalysed by UDP-N-acetylmuramoyl-tripeptide--D-alanyl-D-alanine ligase: Mjls_3271.
UDPMurNAc(oyl-L-Ala-D-gamma-Glu-L-Lys-D-Ala-D-Ala) + di-trans,poly-cis-Undecaprenyl phosphate => MurAc(oyl-L-Ala-D-gamma-Glu-L-Lys-D-Ala-D-Ala)-diphospho-undecaprenol. UDPMurNAc(oyl-L-Ala-D-gamma-Glu-L-Lys-D-Ala-D-Ala) + di-trans,poly-cis-Undecaprenyl phosphate <=> UMP + MurAc(oyl-L-Ala-D-gamma-Glu-L-Lys-D-Ala-D-Ala)-diphospho-undecaprenol (R05629, EC 2.7.8.13). Catalysed by phospho-N-acetylmuramoyl-pentapeptide-transferase: Mjls_3270.
MurAc(oyl-L-Ala-D-gamma-Glu-L-Lys-D-Ala-D-Ala)-diphospho-undecaprenol => Undecaprenyl-diphospho-N-acetylmuramoyl-(N-acetylglucosamine)-L-alanyl-gamma-D-glutamyl-L-lysyl-D-alanyl-D-alanine. MurAc(oyl-L-Ala-D-gamma-Glu-L-Lys-D-Ala-D-Ala)-diphospho-undecaprenol + UDP-N-acetyl-alpha-D-glucosamine <=> Undecaprenyl-diphospho-N-acetylmuramoyl-(N-acetylglucosamine)-L-alanyl-gamma-D-glutamyl-L-lysyl-D-alanyl-D-alanine + UDP (R05662, EC 2.4.1.227). Catalysed by UDP-N-acetylglucosamine--N-acetylmuramyl-(pentapeptide) pyrophosphoryl-undecaprenol N-acetylglucosamine transferase: Mjls_3267.
Undecaprenyl-diphospho-N-acetylmuramoyl-(N-acetylglucosamine)-L-alanyl-gamma-D-glutamyl-L-lysyl-D-alanyl-D-alanine => Undecaprenyl-diphospho-N-acetylmuramoyl-(N-acetylglucosamine)-L-alanyl-D-isoglutaminyl-L-lysyl-D-alanyl-D-alanine. ATP + Undecaprenyl-diphospho-N-acetylmuramoyl-(N-acetylglucosamine)-L-alanyl-gamma-D-glutamyl-L-lysyl-D-alanyl-D-alanine + Ammonia <=> ADP + Orthophosphate + Undecaprenyl-diphospho-N-acetylmuramoyl-(N-acetylglucosamine)-L-alanyl-D-isoglutaminyl-L-lysyl-D-alanyl-D-alanine (R05030, EC 6.3.5.13). Catalysed by lipid II isoglutaminyl synthase (glutamine-hydrolysing): Mjls_5270; lipid II isoglutaminyl synthase (glutamine-hydrolysing): Mjls_5269.
UDP-N-acetylmuramoyl-L-alanyl-D-glutamate => UDP-N-acetylmuramoyl-L-alanyl-gamma-D-glutamyl-meso-2,6-diaminopimelate. ATP + UDP-N-acetylmuramoyl-L-alanyl-D-glutamate + meso-2,6-Diaminoheptanedioate <=> ADP + Orthophosphate + UDP-N-acetylmuramoyl-L-alanyl-gamma-D-glutamyl-meso-2,6-diaminopimelate (R02788, EC 6.3.2.13). Catalysed by UDP-N-acetylmuramoyl-L-alanyl-D-glutamate--2,6-diaminopimelate ligase: Mjls_3272.
UDP-N-acetylmuramoyl-L-alanyl-gamma-D-glutamyl-meso-2,6-diaminopimelate + D-Alanyl-D-alanine => UDP-N-acetylmuramoyl-L-alanyl-D-glutamyl-6-carboxy-L-lysyl-D-alanyl-D-alanine. ATP + UDP-N-acetylmuramoyl-L-alanyl-gamma-D-glutamyl-meso-2,6-diaminopimelate + D-Alanyl-D-alanine <=> ADP + Orthophosphate + UDP-N-acetylmuramoyl-L-alanyl-D-glutamyl-6-carboxy-L-lysyl-D-alanyl-D-alanine (R04617, EC 6.3.2.10). Catalysed by UDP-N-acetylmuramoyl-tripeptide--D-alanyl-D-alanine ligase: Mjls_3271.
UDP-N-acetylmuramoyl-L-alanyl-D-glutamyl-6-carboxy-L-lysyl-D-alanyl-D-alanine + di-trans,poly-cis-Undecaprenyl phosphate => Undecaprenyl-diphospho-N-acetylmuramoyl-L-alanyl-D-glutamyl-meso-2,6-diaminopimeloyl-D-alanyl-D-alanine. UDP-N-acetylmuramoyl-L-alanyl-D-glutamyl-6-carboxy-L-lysyl-D-alanyl-D-alanine + di-trans,poly-cis-Undecaprenyl phosphate <=> UMP + Undecaprenyl-diphospho-N-acetylmuramoyl-L-alanyl-D-glutamyl-meso-2,6-diaminopimeloyl-D-alanyl-D-alanine (R05630, EC 2.7.8.13). Catalysed by phospho-N-acetylmuramoyl-pentapeptide-transferase: Mjls_3270.
Undecaprenyl-diphospho-N-acetylmuramoyl-L-alanyl-D-glutamyl-meso-2,6-diaminopimeloyl-D-alanyl-D-alanine => Undecaprenyl-diphospho-N-acetylmuramoyl-(N-acetylglucosamine)-L-alanyl-D-glutamyl-meso-2,6-diaminopimeloyl-D-alanyl-D-alanine. Undecaprenyl-diphospho-N-acetylmuramoyl-L-alanyl-D-glutamyl-meso-2,6-diaminopimeloyl-D-alanyl-D-alanine + UDP-N-acetyl-alpha-D-glucosamine <=> Undecaprenyl-diphospho-N-acetylmuramoyl-(N-acetylglucosamine)-L-alanyl-D-glutamyl-meso-2,6-diaminopimeloyl-D-alanyl-D-alanine + UDP (R05032, EC 2.4.1.227). Catalysed by UDP-N-acetylglucosamine--N-acetylmuramyl-(pentapeptide) pyrophosphoryl-undecaprenol N-acetylglucosamine transferase: Mjls_3267.
UDP-N-acetyl-3-(1-carboxyvinyl)-D-glucosamine => UDP-N-acetylmuramate. UDP-N-acetylmuramate + NADP+ <=> UDP-N-acetyl-3-(1-carboxyvinyl)-D-glucosamine + NADPH + H+ (R03192, EC 1.3.1.98). Catalysed by UDP-N-acetylmuramate dehydrogenase: Mjls_0646.
D-Alanine <=> D-Alanyl-D-alanine. ATP + 2 D-Alanine <=> ADP + Orthophosphate + D-Alanyl-D-alanine (R01150, EC 6.3.2.4). Catalysed by D-alanine-D-alanine ligase: Mjls_1909.
di-trans,poly-cis-Undecaprenyl diphosphate => di-trans,poly-cis-Undecaprenyl phosphate. di-trans,poly-cis-Undecaprenyl diphosphate + H2O <=> di-trans,poly-cis-Undecaprenyl phosphate + Orthophosphate (R05627, EC 3.6.1.27). Catalysed by undecaprenyl-diphosphatase: Mjls_3170.

[Other genes on the map]
Mjls_3273: Peptidoglycan glycosyltransferase [K03587; EC 3.4.16.4]
Mjls_0017: cell elongation-specific peptidoglycan D,D-transpeptidase [K05364]
Mjls_1243: Serine-type D-Ala-D-Ala carboxypeptidase [K07258; EC 3.4.16.4]
Mjls_1942: Serine-type D-Ala-D-Ala carboxypeptidase [K07258; EC 3.4.16.4]
Mjls_1941: peptidase S11, D-alanyl-D-alanine carboxypeptidase 1 [K07258; EC 3.4.16.4]
Mjls_5164: D-alanyl-D-alanine carboxypeptidase/D-alanyl-D-alanine-endopeptidase [K07259; EC 3.4.16.4, 3.4.21.-]
Mjls_0331: peptidase M15B and M15C, D,D-carboxypeptidase VanY/endolysin [K07260; EC 3.4.17.14]

This pathway is Peptidoglycan biosynthesis - Mycobacterium sp. JLS.
KEGG pathway mjl00550
Class: Metabolism > Glycan biosynthesis and metabolism
